Anthocyanin biosynthesis in Lacticaseibacillus rhamnosus
Subsystem of Lactobacillus rhamnosus strain B1 (Tjmoutinho/Lactobacillus), a genome-scale metabolic model of Lacticaseibacillus rhamnosus. It holds 6 reactions and 1 gene.
The model file names no subsystems; reactions are grouped by the subsystem or pathway that their identifiers have in BiGG, VMH, KEGG or MetaCyc, so a group may be only a fragment of its pathway.

1. hydroxycinnamoyl-CoA:anthocyanidin 3,5-diglucoside 5-O-glucoside-6'''-O-hydroxycinnamoyltransferase, EC 2.3.1.153
   4-Coumaroyl-CoA + Pelargonin ⇌ CoA + Pelargonidin 3-O-beta-D-glucoside 5-O-(6-coumaroyl-beta-D-glucoside)  (cytosol)
   Genes: 47715_._329_._peg_._2079

2. hydroxycinnamoyl-CoA:anthocyanidin 3,5-diglucoside 5-O-glucoside-6'''-O-hydroxycinnamoyltransferase, EC 2.3.1.153
   Caffeoyl-CoA + Cyanin ⇌ CoA + Cyanidin 3-glucoside 5-caffeoylglucoside  (cytosol)
   Genes: 47715_._329_._peg_._2079

3. hydroxycinnamoyl-CoA:anthocyanidin 3,5-diglucoside 5-O-glucoside-6'''-O-hydroxycinnamoyltransferase, EC 2.3.1.153
   Caffeoyl-CoA + Delphin ⇌ CoA + Delphinidin 3-glucoside 5-caffoyl-glucoside  (cytosol)
   Genes: 47715_._329_._peg_._2079

4. hydroxycinnamoyl-CoA:anthocyanidin 3,5-diglucoside 5-O-glucoside-6'''-O-hydroxycinnamoyltransferase, EC 2.3.1.153
   4-Coumaroyl-CoA + Delphin ⇌ CoA + Delphinidin 3-O-beta-D-glucoside 5-O-(6-coumaroyl-beta-D-glucoside)  (cytosol)
   Genes: 47715_._329_._peg_._2079

5. hydroxycinnamoyl-CoA:anthocyanidin 3,5-diglucoside 5-O-glucoside-6'''-O-hydroxycinnamoyltransferase, EC 2.3.1.153
   Caffeoyl-CoA + Pelargonin ⇌ CoA + Pelargonidin 3-glucoside 5-caffeoylglucoside  (cytosol)
   Genes: 47715_._329_._peg_._2079

6. hydroxycinnamoyl-CoA:anthocyanidin 3,5-diglucoside 5-O-glucoside-6'''-O-hydroxycinnamoyltransferase, EC 2.3.1.153
   4-Coumaroyl-CoA + Cyanin ⇌ CoA + Cyanidin 3-O-beta-D-glucoside 5-O-(6-coumaroyl-beta-D-glucoside)  (cytosol)
   Genes: 47715_._329_._peg_._2079